Galactose metabolism - Geobacillus sp. GHH01
KEGG pathway ggh00052
Organism: Geobacillus sp. GHH01 (Prokaryotes > Bacteria > Bacilli > Geobacillus)
Genes are placed on KEGG's reference pathway by orthology. The organism may not use every step.
Class: Metabolism > Carbohydrate metabolism

Galactose degradation, Leloir pathway, galactose => alpha-D-glucose-1P (module M00632, complete in this genome):
(1) D-Galactose <=> alpha-D-Galactose (R10619, EC 5.1.3.3). Catalysed by aldose 1-epimerase: mro1 (GHH_c19430), mro2 (GHH_c19520).
(2) alpha-D-Galactose => alpha-D-Galactose 1-phosphate. ATP + alpha-D-Galactose <=> ADP + alpha-D-Galactose 1-phosphate (R01092, EC 2.7.1.6). Catalysed by galactokinase: galK (GHH_c22390).
(3) alpha-D-Galactose 1-phosphate + UDP-glucose <=> UDP-alpha-D-galactose + D-Glucose 1-phosphate. UDP-glucose + alpha-D-Galactose 1-phosphate <=> D-Glucose 1-phosphate + UDP-alpha-D-galactose (R00955, EC 2.7.7.12). Catalysed by UDPglucose--hexose-1-phosphate uridylyltransferase: galT (GHH_c22370).
(4) UDP-alpha-D-galactose <=> UDP-glucose. UDP-glucose <=> UDP-alpha-D-galactose (R00291, EC 5.1.3.2). Catalysed by UDP-glucose 4-epimerase: galE1 (GHH_c22380), galE2 (GHH_c33930).

Further reactions:
* UDP-alpha-D-galactose <=> UDP-alpha-D-galactofuranose (R00505, EC 5.4.99.9). Catalysed by UDP-galactopyranose mutase: rfbD (GHH_c34070).
* D-Tagatose 6-phosphate <=> D-Tagatose 1,6-bisphosphate. D-Tagatose 6-phosphate + ATP <=> D-Tagatose 1,6-bisphosphate + ADP (R03236, EC 2.7.1.11). Catalysed by 6-phosphofructokinase 1: pfkA (GHH_c28210).
* D-Tagatose 6-phosphate <=> D-Tagatose 1,6-bisphosphate. CTP + D-Tagatose 6-phosphate <=> CDP + D-Tagatose 1,6-bisphosphate (R03237, EC 2.7.1.11). Catalysed by 6-phosphofructokinase 1: pfkA.
* D-Tagatose 6-phosphate <=> D-Tagatose 1,6-bisphosphate. UTP + D-Tagatose 6-phosphate <=> UDP + D-Tagatose 1,6-bisphosphate (R03238, EC 2.7.1.11). Catalysed by 6-phosphofructokinase 1: pfkA.
* D-Tagatose 6-phosphate <=> D-Tagatose 1,6-bisphosphate. ITP + D-Tagatose 6-phosphate <=> IDP + D-Tagatose 1,6-bisphosphate (R03239, EC 2.7.1.11). Catalysed by 6-phosphofructokinase 1: pfkA.
* D-Galactose <=> D-Tagatose (R13545, EC 5.3.1.4). Catalysed by L-arabinose isomerase: araA (GHH_c19590).
* alpha-D-Glucose <=> alpha-D-Glucose 6-phosphate. ATP + alpha-D-Glucose <=> ADP + alpha-D-Glucose 6-phosphate (R01786, EC 2.7.1.2). Catalysed by glucokinase: glcK (GHH_c25190).
* Sucrose => D-Glucose + D-Fructose. Sucrose + H2O <=> D-Fructose + D-Glucose (R00801, EC 3.2.1.20, 3.2.1.26). Catalysed by alpha-glucosidase: yugT (GHH_c05670); beta-fructofuranosidase: sacA (GHH_c35320).
* Raffinose => Melibiose. Raffinose + H2O <=> Melibiose + D-Fructose (R02410, EC 3.2.1.26). Catalysed by beta-fructofuranosidase: sacA.
* Stachyose => D-Gal alpha 1->6D-Gal alpha 1->6D-Glucose. Stachyose + H2O <=> D-Gal alpha 1->6D-Gal alpha 1->6D-Glucose + D-Fructose (R03635, EC 3.2.1.26). Catalysed by beta-fructofuranosidase: sacA.
* D-Glucose 1-phosphate <=> UDP-glucose. UTP + D-Glucose 1-phosphate <=> Diphosphate + UDP-glucose (R00289, EC 2.7.7.9). Catalysed by UTP--glucose-1-phosphate uridylyltransferase: gtaB1 (GHH_c33370), gtaB2 (GHH_c34100).
* D-Glucose 1-phosphate <=> alpha-D-Glucose 6-phosphate (R00959, EC 5.4.2.2). Catalysed by phosphoglucomutase: pgcA1 (GHH_c05500), pgcA3 (GHH_c33960); phosphomannomutase / phosphoglucomutase: glmM2 (GHH_c03840).

Modules complete in this genome:
* Galactose degradation, Leloir pathway, galactose => alpha-D-glucose-1P (M00632)
* UDP-Gal biosynthesis, Gal => UDP-Gal (M00554)
* UDP-Galf biosynthesis, UDP-Glc => UDP-Galf (M01004)
